Path2Models BMID000000140233: Benzoxazinoid biosynthesis
Organism: Thauera sp. (strain MZ1T)
1 reaction and 4 genes.
The model assigns no subsystems; reactions are grouped by the KEGG pathway of their KEGG reaction, so a group may be only a fragment of its pathway. Arrows are two-way because the pipeline did not curate directions.

1. (1S,2R)-1-C-(indol-3-yl)glycerol 3-phosphate D-glyceraldehyde-3-phosphate-lyase (MNXR5141_i), EC 4.1.2.8, 4.2.1.20
   indole + D-glyceraldehyde 3-phosphate <=> (1S,2R)-1-C-(indol-3-yl)glycerol 3-phosphate(2-)  (intracellular)
   Genes: Tmz1t_3061 or MetaCyc_GHEJ_3003_MONOMER or MetaCyc_GHEJ_3002_MONOMER or MetaCyc_GHEJ_3618_MONOMER